Formaldehyde assimilation: Ribulose monophosphate pathway in Kineococcus radiotolerans SRS30216 = ATCC BAA-149
Subsystem of Kineococcus radiotolerans SRS30216 SEED model (ModelSEED/ProjectNotebooks), a genome-scale metabolic model of Kineococcus radiotolerans SRS30216 = ATCC BAA-149. It holds 7 reactions and 9 genes.

reaction | equation | compartment | EC | gene rule | PMID
rxn02380: beta-D-Glucose 6-phosphate ketol-isomerase | beta-D-Glucose 6-phosphate <-> D-fructose-6-phosphate | cytosol | 5.3.1.9 | peg.2731 | -
rxn00558: D-Glucose-6-phosphate ketol-isomerase | D-glucose-6-phosphate <-> D-fructose-6-phosphate | cytosol | 5.3.1.9 | peg.2731 | -
rxn00555: L-Glutamine:D-fructose-6-phosphate aminotransferase (hexose | L-Glutamine + D-fructose-6-phosphate <-> L-Glutamate + D-Glucosamine phosphate | cytosol | 2.6.1.16 | peg.1869 | -
rxn00604: D-Glucose-6-phosphate:NADP+ 1-oxoreductase | NADP + D-glucose-6-phosphate <-> NADPH + H+ + 6-phospho-D-glucono-1-5-lactone | cytosol | 1.1.1.49 | (peg.1281) or (peg.608) | -
rxn01115: 6-Phospho-D-gluconate:NADP+ 2-oxidoreductase (decarboxylating) | NADP + 6-Phospho-D-gluconate -> NADPH + CO2 + D-Ribulose5-phosphate | cytosol | 1.1.1.44 | (peg.2658) or (peg.3539) | -
rxn00786: D-Fructose-1,6-bisphosphate D-glyceraldehyde-3-phosphate-lyase | D-fructose-1,6-bisphosphate <-> Glycerone-phosphate + Glyceraldehyde3-phosphate | cytosol | 4.1.2.13 | peg.2195 | -
rxn03884: 2-dehydro-3-deoxy-D-gluconate-6-phosphate | 2-Keto-3-deoxy-6-phosphogluconate <-> Pyruvate + Glyceraldehyde3-phosphate | cytosol | 4.1.2.14 | (peg.3980) or (peg.718) | -